Biosynthesis of various plant secondary metabolites - Bacillus velezensis CAU B946
KEGG pathway baq00999
Organism: Bacillus velezensis CAU B946 (Prokaryotes > Bacteria > Bacilli > Bacillus)
The steps and any description are KEGG's general ones. This genome's genes are matched to them by orthology.
Class: Metabolism > Biosynthesis of other secondary metabolites

Reactions
L-Methionine => S-Adenosyl-L-methionine. Orthophosphate + Diphosphate + S-Adenosyl-L-methionine <=> ATP + L-Methionine + H2O (R00177, EC 2.5.1.6). Catalysed by S-adenosylmethionine synthetase: metK (BACAU_2769).
3-Dehydroshikimate => 3,5-Dehydroshikimate. 3-Dehydroshikimate + NADP+ <=> 3,5-Dehydroshikimate + NADPH + H+ (R12885, EC 1.1.1.25). Catalysed by shikimate dehydrogenase: aroE5 (BACAU_2409).
